One subsystem of iMR539_curated (GabYvonDurocher/etcGEMs), a genome-scale metabolic model of an organism or community that the file does not name: 28 reactions and 20 genes.

- NADP + Precorrin 6B <-> H+ + Precorrin 6A + NADPH in the cytosol. precorrin-6Y:NADP+ oxidoreductase (EC 1.3.1.54), encoded by MMP0599.
- Dimethylbenzimidazole + Nicotinate ribonucleotide <-> H+ + Niacin + alpha-Ribazole 5'-phosphate in the cytosol. Nicotinate-nucleotide:dimethylbenzimidazole (EC 2.4.2.21), encoded by MMP0338.
- H2O + alpha-Ribazole 5'-phosphate -> H+ + Phosphate + alpha-Ribazole in the cytosol. alpha-ribazole 5-phosphate phosphatase (EC 3.1.3.73), no gene assigned.
- Adenosylcobinamide-GDP + alpha-Ribazole -> GMP + Calomide in the cytosol. Adenosylcobalamin 5'-phosphate synthase (EC 2.7.8.26), encoded by MMP0938.
- Sirohydrochlorin + Co2+ + H2 <-> Cobalt-precorrin 2 in the cytosol. sirohydrochlorin cobalt-lyase (EC 4.99.1.3), encoded by MMP0164.
- S-Adenosyl-L-methionine + Cobalt-precorrin 2 <-> H+ + S-Adenosyl-homocysteine + Cobalt-precorrin 3 in the cytosol. S-adenosyl-L-methionine:cobalt-factor-II C20-methyltransferase (EC 2.1.1.151), encoded by MMP0319.
- H+ + Precorrin 2 + S-Adenosyl-L-methionine <-> S-Adenosyl-homocysteine + Precorrin 3A in the cytosol. S-Adenosyl-L-methionine:precorrin-4 C20-methyltransferase (EC 2.1.1.130), encoded by MMP0319.
- S-Adenosyl-L-methionine + Cobalt-precorrin 7 <-> CO2 + S-Adenosyl-homocysteine + Cobalt-precorrin 8 in the cytosol. rxn07589 (EC 2.1.1.196), encoded by MMP1221.
- Cobalt-precorrin 5B + S-Adenosyl-L-methionine <-> H+ + S-Adenosyl-homocysteine + Cobalt-precorrin 6 in the cytosol. rxn07587 (EC 2.1.1.195), encoded by MMP1203.
- Precorrin 6B + 2 S-Adenosyl-L-methionine <-> 2 H+ + CO2 + 2 S-Adenosyl-homocysteine + Precorrin 8 in the cytosol. S-Adenosyl-L-methionine:1-precorrin-6Y C5,15-methyltransferase (EC 2.1.1.132), encoded by MMP1227 or MMP1221.
- S-Adenosyl-L-methionine + Precorrin 4 <-> H+ + S-Adenosyl-homocysteine + Precorrin 5 in the cytosol. S-adenosyl-L-methionine:precorrin-4 C11 methyltransferase (EC 2.1.1.133), encoded by MMP1662.
- 2 S-Adenosyl-L-methionine + UroporphyrinogenIII <-> 2 H+ + 2 S-Adenosyl-homocysteine + Precorrin 2 in the cytosol. S-Adenosyl-L-methionine:uroporphyrin-III C-methyltransferase (EC 2.1.1.107), encoded by MMP0966.
- S-Adenosyl-L-methionine + Cobalt-precorrin 6B <-> H+ + S-Adenosyl-homocysteine + Cobalt-precorrin 7 in the cytosol. rxn07588 (EC 2.1.1.-, 2.1.1.132), encoded by MMP1227.
- S-Adenosyl-L-methionine + Cobalt-precorrin 4 <-> Cobalt-precorrin 5 + S-Adenosyl-homocysteine in the cytosol. cobalt-precorrin-4 methyltransferase (EC 2.1.1.133), encoded by MMP1662.
- S-Adenosyl-L-methionine + Precorrin 3B <-> 2 H+ + S-Adenosyl-homocysteine + Precorrin 4 in the cytosol. S-Adenosyl-L-methionine:precorrin-3B C17-methyltransferase (EC 2.1.1.131), encoded by MMP0953.
- S-Adenosyl-L-methionine + Cobalt-precorrin 3 <-> H+ + S-Adenosyl-homocysteine + Cobalt-precorrin 4 in the cytosol. precorrin-3B C17-methyltransferase (EC 2.1.1.131), encoded by MMP0953.
- H2O + Cobalt-precorrin 5 <-> H+ + Cobalt-precorrin 5B + Acetaldehyde in the cytosol. rxn07586 (EC 3.7.1.12), encoded by MMP1591.
- H+ + NADPH + Cobalt-precorrin 6 <-> NADP + Cobalt-precorrin 6B in the cytosol. precorrin-6A reductase (EC 1.3.1.54), encoded by MMP0599.
- Cobalt-precorrin 8 <-> Cobyrinate in the cytosol. precorrin-8X methylmutase (EC 5.4.1.2), encoded by MMP0330.
- 2 H2O + 2 ATP + 2 L-Glutamine + Cobyrinate <-> 2 H+ + 2 Phosphate + 2 ADP + 2 L-Glutamate + Cob(II)yrinate diamide in the cytosol. rxn06979 (EC 6.3.1.-), encoded by MMP1478 or MMP1477 or MMP0028.
- H2O + 2 ATP + 2 L-Glutamine + Hydrogenobyrinate <-> 2 ADP + PPi + 2 L-Glutamate + Hydrogenobyrinate diamide in the cytosol. Hydrogenobyrinate  <=> Hydrogenobyrinate a,c diamide, encoded by MMP1478 or MMP1477 or MMP0028.
- 2 Cob(II)yrinate diamide + FMNH2 -> 2 H+ + FMN + 2 Cob(I)yrinate diamide in the cytosol. cob(II)yrinic acid-a,c-diamide:FMN oxidoreductase (EC 1.16.8.1), encoded by MMP0115.
- H+ + L-Threonine phosphate -> CO2 + (R)-1-Aminopropan-2-yl phosphate in the cytosol. L-threonine-O-3-phosphate carboxy-lyase (EC 4.1.1.81), encoded by MMP0231.
- ATP + H2 + Cobinamide -> 2 H+ + Triphosphate + Adenosyl cobinamide in the cytosol. ATP:cobinamide Cobeta-adenosyltransferase (EC 2.5.1.17), no gene assigned.
- ATP + Adenosyl cobinamide -> H+ + ADP + Adenosyl cobinamide phosphate in the cytosol. Adenosyl cobinamide kinase (EC 2.7.1.156), no gene assigned.
- H+ + GTP + Adenosyl cobinamide phosphate -> PPi + Adenosylcobinamide-GDP in the cytosol. Adenosyl cobinamide phosphate guanyltransferase (EC 2.7.7.62), no gene assigned.
- H+ + Phosphate + ADP + Adenosyl cobinamide -> ATP + Adenosylcobyric acid + 1-Aminopropan-2-ol in the cytosol. adenosylcobyric acid:(R)-1-aminopropan-2-ol ligase (ADP-forming) (EC 6.3.1.10), encoded by MMP0951.
- 4 H2O + 4 ATP + 4 L-Glutamine + Adenosyl cobyrinate diamide -> 4 H+ + 4 Phosphate + 4 ADP + 4 L-Glutamate + Adenosylcobyric acid in the cytosol. adenosylcobyric acid synthase (glutamine-hydrolysing) (EC 6.3.5.10), encoded by MMP1215.

Subsystem: Coenzyme B12 Biosynthesis